Nicotinate and nicotinamide metabolism in Lactococcus lactis
Subsystem of 1358.1413 (emmamglass/ProbioticsAndWomensHealth), a genome-scale metabolic model of Lactococcus lactis. It holds 16 reactions and 23 genes.
The model file names no subsystems; reactions are grouped by the subsystem or pathway that their identifiers have in BiGG, VMH, KEGG or MetaCyc, so a group may be only a fragment of its pathway.
Gene identifiers with a prefix, such as syb:TZ53_09300, appear to be sequence matches in KEGG and can belong to other species.

1. Nad(P)(+) Transhydrogenase (B-Specific) (rxn32580_c), EC 1.6.1.1, 1.6.1.2, 1.6.1.3
   NAD + NADPH <-> NADH + NADP  (cytosol)
   Genes: syb:TZ53_09300

2. Quinolinate Synthase (rxn20661_c), EC 2.5.1.72
   Iminoaspartate + Glycerone-phosphate -> Quinolinate + 2 H2O + Phosphate + H+  (cytosol)
   Genes: saga:M5M_19155

3. Maleamate Amidohydrolase (rxn02523_c), EC 3.5.1.107
   Maleate + NH3 <-> Maleamate + H2O  (cytosol)
   Genes: hoe:IMCC20628_03532

4. Rxnbwi-19.X (rxn38696_c), EC 2.7.1.23
   ATP + NAD <-> NADP + ADP + H+  (cytosol)
   Genes: lla:L166614

5. NAD diphosphatase (rxn38181_c), EC 3.6.1.22, 3.6.1.9
   H2O + NAD -> AMP + 2 H+ + Nicotinamide ribonucleotide  (cytosol)
   Genes: smul:SMUL_2166 or smai:EXU30_05200

6. Atp:Nicotinamide-Nucleotide Adenylyltransferase, Nucleus (rxn35311_c), EC 2.7.7.1, 2.7.7.18
   Nicotinamide ribonucleotide + ATP <-> NAD + PPi  (cytosol)
   Genes: smf:Smon_0517 or lls:lilo_0186 or ssah:HSISS4_00343 or mul:MUL_3692 or ccel:CCDG5_0474 or rbt:NOVO_03110 or obj:EIO64_03080 or llt:CVCAS_1072

7. ATP:N-ribosylnicotinamide 5'-phosphotransferase (rxn01671_c), EC 2.7.1.22
   N-Ribosylnicotinamide + ATP <-> ADP + H+ + Nicotinamide ribonucleotide  (cytosol)
   Genes: smf:Smon_0517 or ssah:HSISS4_00343

8. Nicotinamide ribonucleotide phosphohydrolase (rxn30860_c), EC 3.1.3.5
   H2O + Nicotinamide ribonucleotide <-> Phosphate + N-Ribosylnicotinamide  (cytosol)
   Genes: lls:lilo_0996 or bsm:BSM4216_1279 or llm:llmg_0192

9. N-Ribosylnicotinamide:orthophosphate ribosyltransferase (rxn01646_c), EC 2.4.2.1
   Phosphate + N-Ribosylnicotinamide <-> H+ + Nicotinamide + Ribose 1-phosphate  (cytosol)
   Genes: lla:L156559

10. Nicotinamidase (rxn38280_c), EC 3.5.1.19, 3.5.1.4
   Nicotinamide + H2O <-> NH3 + Niacin  (cytosol)
   Genes: lua:D4A81_00050 or tav:G4V39_05330

11. Nicotinate D-ribonucleoside:orthophosphate ribosyltransferase (rxn01647_c), EC 2.4.2.1
   Nicotinate D-ribonucleoside + Phosphate <-> H+ + Niacin + Ribose 1-phosphate  (cytosol)
   Genes: lla:L156559

12. Nicotinate Phosphoribosyltransferase (rxn31946_c), EC 2.4.2.11
   PPi + Nicotinate ribonucleotide <-> PRPP + Niacin  (cytosol)
   Genes: aaxa:NCTC10138_01451 or llk:LLKF_1127

13. Atp:Nicotinamide-Nucleotide Adenylyltransferase, Nucleus (rxn35310_c), EC 2.7.7.1, 2.7.7.18
   Nicotinate ribonucleotide + ATP -> Deamido-NAD + PPi  (cytosol)
   Genes: smf:Smon_0517 or lls:lilo_0186 or ssah:HSISS4_00343 or mul:MUL_3692 or ccel:CCDG5_0474 or rbt:NOVO_03110 or obj:EIO64_03080 or llt:CVCAS_1072

14. Nad(+) Synthetase (rxn32216_c), EC 6.3.1.5, 6.3.5.1
   ATP + NH3 + Deamido-NAD -> NAD + PPi + AMP + 2 H+  (cytosol)
   Genes: lls:lilo_1005

15. Deamino-NAD+ nucleotidohydrolase (rxn02154_c), EC 3.6.1.22, 3.6.1.9
   H2O + Deamido-NAD <-> AMP + 2 H+ + Nicotinate ribonucleotide  (cytosol)
   Genes: smul:SMUL_2166 or smai:EXU30_05200

16. Nicotinate D-ribonucleotide phosphohydrolase (rxn02400_c), EC 3.1.3.5
   H2O + Nicotinate ribonucleotide -> Nicotinate D-ribonucleoside + Phosphate  (cytosol)
   Genes: lls:lilo_0996 or bsm:BSM4216_1279 or llm:llmg_0192

Genes: smf:Smon_0517, lls:lilo_0186, ssah:HSISS4_00343, mul:MUL_3692, ccel:CCDG5_0474, rbt:NOVO_03110, obj:EIO64_03080, llt:CVCAS_1072, lls:lilo_1005, lls:lilo_0996, bsm:BSM4216_1279, llm:llmg_0192, lua:D4A81_00050, tav:G4V39_05330, syb:TZ53_09300, lla:L156559, saga:M5M_19155, hoe:IMCC20628_03532, lla:L166614, aaxa:NCTC10138_01451, llk:LLKF_1127, smul:SMUL_2166, smai:EXU30_05200